Muricomes_sp000509105_MODEL (pavan-kumar-s/community_modelling): Oxidative Phosphorylation
Organism: an organism or community that the file does not name
4 reactions and 4 genes.
The model file names no subsystems; reactions are grouped by the subsystem or pathway that their identifiers have in BiGG, VMH, KEGG or MetaCyc, so a group may be only a fragment of its pathway.

reaction | equation | compartment | EC | gene rule | PMID
hydrogenase (ubiquinone-8: 2 protons) (periplasm) | 2 H+ [cytosol] + H2 [cytosol] + Ubiquinone-8 [cytosol] -> 2 H+ [extracellular space] + Ubiquinol-8 [cytosol] | several | 1.18.99.1 | Muricomes_sp000509105.CDS.748 | -
lactate oxidation | L-Lactate + Ubiquinone-8 -> Pyruvate + Ubiquinol-8 | cytosol | 1.1.2.3 | Muricomes_sp000509105.CDS.3353 or Muricomes_sp000509105.CDS.2075 | -
L-Lactate dehydrogenase (menaquinone) | L-Lactate + Menaquinone 8 -> Pyruvate + Menaquinol 8 | cytosol | 1.1.2.3 | Muricomes_sp000509105.CDS.3353 or Muricomes_sp000509105.CDS.2075 | -
polyphosphate kinase | ATP + PPi + H+ <-> ADP + Triphosphate | cytosol | 2.7.4.1 | Muricomes_sp000509105.CDS.3137 | -